Organism: Saccharomyces cerevisiae S288C
Source: YMDB

Reactions of these enzymes among the pathway's metabolites:
1. PA(14:0/16:1(9Z)) + Hydrogen Ion + Cytidine triphosphate => Pyrophosphate + CDP-DG(14:0/16:1(9Z)); enzyme: Phosphatidate cytidylyltransferase (CDS1), Phosphatidate cytidylyltransferase, mitochondrial (TAM41)
2. CDP-DG(14:0/16:1(9Z)) + Glycerol 3-phosphate => PGP(14:0/16:1(9Z)) + Hydrogen Ion + Cytidine monophosphate; enzyme: CDP-diacylglycerol--glycerol-3-phosphate 3-phosphatidyltransferase (PGS1)
3. PGP(14:0/16:1(9Z)) + Water => Phosphate + PG(14:0/16:1(9Z)); enzyme: Phosphatidylglycerophosphatase GEP4, mitochondrial (GEP4)
4. PG(14:0/16:1(9Z)) + CDP-DG(16:1(9Z)/16:1(9Z)) => Cytidine monophosphate + Hydrogen Ion + CL(14:0/16:1(9Z)/16:1(9Z)/16:1(9Z)); enzyme: Cardiolipin synthase (CRD1)
5. CL(14:0/16:1(9Z)/16:1(9Z)/16:1(9Z)) => 1-MLCL(0:0/14:0/16:1(9Z)/16:1(9Z)); enzyme: Cld1p (N1P9W4)
6. 2-MLCL(14:0/16:1(9Z)/16:1(9Z)/0:0) => CL(14:0/16:1(9Z)/16:1(9Z)/16:1(9Z)); enzyme: Taz1p (N1NWI7)

Proteins:
Probable 1-acyl-sn-glycerol-3-phosphate acyltransferase (SLC1, YDL052C, P33333); Glycerol-3-phosphate O-acyltransferase 1 (GPT1, YBL011W, P32784); Glycerol-3-phosphate O-acyltransferase 2 (GPT2, YKR067W, P36148); Lysophospholipid acyltransferase (ALE1, YOR175C, Q08548); CDP-diacylglycerol--glycerol-3-phosphate 3-phosphatidyltransferase (PGS1, YCL004W, P25578); Phosphatidate cytidylyltransferase (CDS1, YBR029C, P38221); Cardiolipin synthase (CRD1, YDL142C, Q07560); Lipase 5 (TGL5, YOR081C, Q12043); Lipase 4 (TGL4, YKR089C, P36165); Phosphatidylglycerophosphatase GEP4, mitochondrial (GEP4, YHR100C, P38812); Taz1p (N1NWI7); Cld1p (N1P9W4); Mitochondrial distribution and morphology protein 35 (MDM35, YKL053C-A, O60200); Mitochondrial distribution and morphology protein 10 (MDM10, YAL010C, P18409); Maintenance of mitochondrial morphology protein 1 (MMM1, YLL006W, P41800); Mitochondrial distribution and morphology protein 34 (MDM34, YGL219C, P53083); Phosphatidate cytidylyltransferase, mitochondrial (TAM41, YGR046W, P53230); Protein UPS1, mitochondrial (UPS1, YLR193C, Q05776); Lysophosphatidic acid:oleoyl-CoA acyltransferase 1 (LOA1, YPR139C, Q06508); Mitochondrial distribution and morphology protein 12 (MDM12, YOL009C, Q92328)

Metabolites:
Coenzyme A; Glycerol 3-phosphate; Pyrophosphate; LPA(16:0/0:0); Cytidine triphosphate; Palmityl-CoA; Dihydroxyacetone phosphate; Cytidine monophosphate; NADPH; NADP; hexadec-2-enoyl-CoA; palmitoyl-CoA; hydron; water; phosphate; PA(14:0/16:1(9Z)); PA(16:0/16:1(9Z)); CL(14:0/16:1(9Z)/16:1(9Z)/16:1(9Z)); 1-MLCL(0:0/14:0/16:1(9Z)/16:1(9Z)); 2-MLCL(14:0/16:1(9Z)/16:1(9Z)/0:0); CDP-DG(14:0/16:1(9Z)); CDP-DG(16:1(9Z)/16:1(9Z)); PGP(14:0/16:1(9Z)); PG(14:0/16:1(9Z)); Glycerone phosphate

Pathway: Cardiolipin Biosynthesis CL(14:0/16:1(9Z)/16:1(9Z)/16:1(9Z)) (PW009164)